AGORA2 Escherichia coli PA24: Lipopolysaccharide biosynthesis
Organism: Escherichia coli PA24
30 reactions and 22 genes.

1. 3-deoxy-D-manno-octulosonic-acid 8-phosphate synthease, reversible, EC 2.5.1.55
   D-Arabinose 5-phosphate + Water + Phosphoenolpyruvate <=> 3-Deoxy-D-manno-octulosonate 8-phosphate + hydrogenphosphate  (cytosol)
   Genes: ECPA24_RS17185

2. 3-deoxy-manno-octulosonate-8-phosphatase, EC 3.1.3.45
   Water + 3-Deoxy-D-manno-octulosonate 8-phosphate => 3-Deoxy-D-manno-2-octulosonate + hydrogenphosphate  (cytosol)
   Genes: ECPA24_RS06445

3. 3-deoxy-manno-octulosonate cytidylyltransferase, EC 2.7.7.38
   CTP + 3-Deoxy-D-manno-2-octulosonate => CMP-3-deoxy-D-manno-octulosonate + Diphosphate  (cytosol)
   Genes: ECPA24_RS19875

4. 3-deoxy-D-manno-octulosonic acid transferase, EC 2.4.99.13
   CMP-3-deoxy-D-manno-octulosonate + KDO-lipid IV(A) <=> CMP + proton + KDO(2)-lipid IV(A)  (cytosol)

5. Endotoxin Synthesis (lauroyl transferase), EC 2.3.1.-
   Dodecanoyl-ACP (n-C12:0ACP) + KDO(2)-lipid IV(A) => acyl carrier protein + KDO(2)-lipid IV(A) with laurate  (cytosol)
   Genes: ECPA24_RS18320 or ECPA24_RS10440 or ECPA24_RS13585 or ECPA24_RS24650

6. Endotoxin Synthesis (myristoyl transferase), EC 2.3.1.-
   KDO(2)-lipid IV(A) with laurate + Myristoyl-ACP (n-C14:0ACP) => acyl carrier protein + KDO(2)-lipid (A)  (cytosol)

7. heptosyltransferase I (LPS core synthesis), EC 2.4.1.-
   ADP-L-glycero-D-manno-heptose + KDO(2)-lipid (A) => ADP + proton + heptosyl-kdo2-lipidA  (cytosol)
   Genes: ECPA24_RS04370

8. heptosyltransferase II (LPS core synthesis), EC 2.4.1.-
   ADP-L-glycero-D-manno-heptose + heptosyl-kdo2-lipidA => ADP + proton + heptosyl-heptosyl-kdo2-lipidA  (cytosol)
   Genes: ECPA24_RS04375

9. LPS heptose kinase I (LPS core synthesis), EC 2.7.1.166
   ATP + heptosyl-heptosyl-kdo2-lipidA => ADP + proton + phospho-heptosyl-heptosyl-kdo2-lipidA  (cytosol)
   Genes: ECPA24_RS04340

10. heptosyltransferase III (LPS core synthesis), EC 2.4.1.-
   ADP-L-glycero-D-manno-heptose + phospho-heptosyl-heptosyl-kdo2-lipidA => ADP + proton + heptosyl-phospho-heptosyl-heptosyl-kdo2-lipidA  (cytosol)
   Genes: ECPA24_RS04330

11. LPS heptose kinase II (LPS core synthesis), EC 2.7.1.167
   ATP + heptosyl-phospho-heptosyl-heptosyl-kdo2-lipidA => ADP + proton + phospho-heptosyl-phospho-heptosyl-heptosyl-kdo2-lipidA  (cytosol)
   Genes: ECPA24_RS0127635

12. 3-deoxy-D-manno-octulosonic acid transferase III (LPS core biosynthesis), EC 2.4.99.12
   CMP-3-deoxy-D-manno-octulosonate + phospho-heptosyl-phospho-heptosyl-heptosyl-kdo2-lipidA => CMP + proton + kdo-phospho-heptosyl-phospho-heptosyl-heptosyl-kdo2-lipidA  (cytosol)

13. rhamnosyltransferase I (LPS core biosynthesis), EC 2.4.1.-
   dTDP-L-rhamnose + kdo-phospho-heptosyl-phospho-heptosyl-heptosyl-kdo2-lipidA => dTDP + proton + inner core oligosaccharide lipid A (E coli)  (cytosol)

14. glucosyltransferase I (LPS core synthesis), EC 2.4.1.-
   inner core oligosaccharide lipid A (E coli) + UDPglucose => glucosyl-inner core oligosaccharide lipid A + proton + UDP  (cytosol)
   Genes: ECPA24_RS04335

15. galactosyltransferase I (LPS core synthesis), EC 2.4.1.-
   glucosyl-inner core oligosaccharide lipid A + UDPglucose => galactosyl-glucosyl-inner core oligosaccharide lipid A + proton + UDP  (cytosol)

16. glucosyltransferase II (LPS core synthesis), EC 2.4.1.-
   galactosyl-glucosyl-inner core oligosaccharide lipid A + UDPglucose => glucosyl-galactosyl-glucosyl-inner core oligosaccharide lipid A + proton + UDP  (cytosol)
   Genes: ECPA24_RS04345

17. glucosyltransferase III (LPS core synthesis), EC 2.4.1.-
   glucosyl-galactosyl-glucosyl-inner core oligosaccharide lipid A + UDPglucose => glucosyl-glucosyl-galactosyl-glucosyl-inner core oligosaccharide lipid A + proton + UDP  (cytosol)

18. heptosyltransferase IV (LPS core synthesis), EC 2.4.1.56
   ADP-L-glycero-D-manno-heptose + glucosyl-glucosyl-galactosyl-glucosyl-inner core oligosaccharide lipid A => ADP + core oligosaccharide lipid A + proton  (cytosol)
   Genes: ECPA24_RS04360

19. 3-deoxy-D-manno-octulosonic acid transferase, EC 2.4.99.12
   CMP-3-deoxy-D-manno-octulosonate + 2,3,23-Tetrakis(beta-hydroxymyristoyl)-D-glucosaminyl-1,6-beta-D-glucosamine 1,4-bisphosphate => CMP + proton + KDO-lipid IV(A)  (cytosol)

20. sedoheptulose 7-phosphate isomerase (reversible), EC 5.3.1.-
   Sedoheptulose 7-phosphate <=> D-Glycero-D-manno-heptose 7-phosphate  (cytosol)

21. D-glycero-D-manno-heptose 7-phosphate kinase, EC 2.7.1.167, 2.7.7.70
   ATP + D-Glycero-D-manno-heptose 7-phosphate => ADP + D-Glycero-D-manno-heptose 1,7-bisphosphate + proton  (cytosol)

22. D-glycero-D-manno-heptose 1,7-bisphosphate phosphatase, EC 3.1.3.82, 3.1.3.83
   D-Glycero-D-manno-heptose 1,7-bisphosphate + Water => D-Glycero-D-manno-heptose 1-phosphate + hydrogenphosphate  (cytosol)
   Genes: ECPA24_RS23670

23. D-glycero-D-manno-hepose 1-phosphate adenyltransferase, EC 2.7.1.167, 2.7.7.70
   ATP + D-Glycero-D-manno-heptose 1-phosphate + proton => ADP-D-glycero-D-manno-heptose + Diphosphate  (cytosol)

24. ADP-D-glycero-D-manno-heptose epimerase, EC 5.1.3.20
   ADP-D-glycero-D-manno-heptose => ADP-L-glycero-D-manno-heptose  (cytosol)
   Genes: ECPA24_RS04380

25. dTDP-4-dehydrorhamnose reductase, reversible, EC 1.1.1.133
   dTDP-4-dehydro-6-deoxy-L-mannose(2-) + proton + Nicotinamide adenine dinucleotide phosphate - reduced <=> dTDP-L-rhamnose + Nicotinamide adenine dinucleotide phosphate  (cytosol)

26. UDP-3-O-acetylglucosamine deacetylase, EC 3.5.1.108
   Water + UDP-3-O-(3-hydroxytetradecanoyl)-N-acetylglucosamine => Acetate + UDP-3-O-(3-hydroxytetradecanoyl)-D-glucosamine  (cytosol)
   Genes: ECPA24_RS24170

27. UDP-3-O-(3-hydroxymyristoyl)glucosamine acyltransferase, EC 2.3.1.191
   (R)-3-Hydroxytetradecanoyl-[acyl-carrier protein] + UDP-3-O-(3-hydroxytetradecanoyl)-D-glucosamine => acyl carrier protein + proton + UDP-2,3-bis(3-hydroxytetradecanoyl)glucosamine  (cytosol)
   Genes: ECPA24_RS23780

28. Lipid A disaccaride synthase, EC 2.4.1.182
   2,3-Bis(3-hydroxytetradecanoyl)-beta-D-glucosaminyl 1-phosphate + UDP-2,3-bis(3-hydroxytetradecanoyl)glucosamine => proton + Lipid A Disaccharide + UDP  (cytosol)
   Genes: ECPA24_RS23765

29. Tetraacyldisaccharide 4kinase, EC 2.7.1.130
   ATP + Lipid A Disaccharide => ADP + proton + 2,3,23-Tetrakis(beta-hydroxymyristoyl)-D-glucosaminyl-1,6-beta-D-glucosamine 1,4-bisphosphate  (cytosol)
   Genes: ECPA24_RS19890

30. UDP-sugar hydrolase, EC 3.6.1.45
   Water + UDP-2,3-bis(3-hydroxytetradecanoyl)glucosamine => 2 proton + 2,3-Bis(3-hydroxytetradecanoyl)-beta-D-glucosaminyl 1-phosphate + UMP  (cytosol)
   Genes: ECPA24_RS21935